Cardiolipin Biosynthesis CL(i-14:0/a-13:0/i-17:0/a-25:0)[rac] (SMP0589967)

Organism: Rattus norvegicus
Category: Metabolite Pathway / Metabolic
Propagated by homology from SMP0358760

Description:
Cardiolipin (CL) is an important component of the inner mitochondrial membrane where it constitutes about 20% of the total lipid composition. It is essential for the optimal function of numerous enzymes that are involved in mitochondrial energy metabolism (Wikipedia). Cardiolipin biosynthesis occurs mainly in the mitochondria, but there also exists an alternative synthesis route for CDP-diacylglycerol that takes place in the endoplasmic reticulum. This second route may supplement this pathway. All membrane-localized enzymes are coloured dark green in the image. First, dihydroxyacetone phosphate (or glycerone phosphate) from glycolysis is used by the cytosolic enzyme glycerol-3-phosphate dehydrogenase [NAD(+)] to synthesize sn-glycerol 3-phosphate. Second, the mitochondrial outer membrane enzyme glycerol-3-phosphate acyltransferase esterifies an acyl-group to the sn-1 position of sn-glycerol 3-phosphate to form 1-acyl-sn-glycerol 3-phosphate (lysophosphatidic acid or LPA). Third, the enzyme 1-acyl-sn-glycerol-3-phosphate acyltransferase converts LPA into phosphatidic acid (PA or 1,2-diacyl-sn-glycerol 3-phosphate) by esterifying an acyl-group to the sn-2 position of the glycerol backbone. PA is then transferred to the inner mitochondrial membrane to continue cardiolipin synthesis. Fourth, magnesium-dependent phosphatidate cytidylyltransferase catalyzes the conversion of PA into CDP-diacylglycerol. Fifth, CDP-diacylglycerol--glycerol-3-phosphate 3-phosphatidyltransferase synthesizes phosphatidylglycerophosphate (PGP). Sixth, phosphatidylglycerophosphatase and protein-tyrosine phosphatase dephosphorylates PGP to form phosphatidylglycerol (PG). Last, cardiolipin synthase catalyzes the synthesis of cardiolipin by transferring a phosphatidyl group from a second CDP-diacylglycerol to PG. It requires a divalent metal cation cofactor.

References:
PMID 15057822, PMID 22673903, PMID 15489334, PMID 15632090